One subsystem of 84112.3 (emmamglass/PATHGENN), a genome-scale metabolic model of Eggerthella lenta: 4 reactions and 4 genes.
The model file names no subsystems; reactions are grouped by the subsystem or pathway that their identifiers have in BiGG, VMH, KEGG or MetaCyc, so a group may be only a fragment of its pathway.
Gene identifiers with a prefix, such as hht:F506_08165, appear to be sequence matches in KEGG and can belong to other species.

1. D-Glutamine amidohydrolase, EC 3.5.1.2, 3.5.1.35, 3.5.1.38
   D-Glutamine + H2O -> D-Glutamate + NH3  (cytosol)
   Genes: hht:F506_08165

2. Glutamate Racemase, EC 5.1.1.3
   L-Glutamate <-> D-Glutamate  (cytosol)
   Genes: ele:Elen_1955

3. UDP-N-acetylmuramoyl-L-alanine:D-glutamate ligase(ADP-forming), EC 6.3.2.9
   UDP-N-acetylmuramoyl-L-alanine + ATP + D-Glutamate -> UDP-N-acetylmuramoyl-L-alanyl-D-glutamate + ADP + Phosphate + H+  (cytosol)
   Genes: ele:Elen_2097

4. UDP-N-acetylmuramate:L-alanine ligase (ADP-forming), EC 6.3.2.8
   ATP + L-Alanine + UDP-MurNAc -> ADP + Phosphate + H+ + UDP-N-acetylmuramoyl-L-alanine  (cytosol)
   Genes: ele:Elen_2094

Subsystem: D-Glutamine and D-glutamate metabolism